L-asparagine biosynthesis III (tRNA-dependent) in an organism or community that the file does not name
Subsystem of bin_001 (David-Lee86/min-com-choc), a genome-scale metabolic model of an organism or community that the file does not name. It holds 4 reactions and 1 gene.

1. L-Glutamine amidohydrolase
   L-glutamine + H2O -> L-glutamate + ammonia + H+  (cytosol)
   Genes: bin_001_contig3_238118_239059_+

2. Aspartate--tRNA ligase
   tRNAAsn + L-aspartate + ATP -> an L-aspartyl-[tRNAAsn] + diphosphate + AMP  (cytosol)

3. RXN-20080
   ATP + an L-aspartyl-[tRNAAsn] -> ADP + a 4-phosphooxy-L-aspartyl-[tRNAAsn]  (cytosol)

4. RXN-20081
   a 4-phosphooxy-L-aspartyl-[tRNAAsn] + ammonia -> an L-asparaginyl-[tRNAAsn] + phosphate  (cytosol)